A KEGG organism pathway
Organism: Vallitalea pronyensis (Prokaryotes > Bacteria > Clostridia > Vallitalea) (part 2 of 7)
Genes are placed on KEGG's reference pathway by orthology. The organism may not use every step.

## Reaction sequence 10
Step 5: Indoleglycerol phosphate <=> L-Tryptophan. L-Serine + Indoleglycerol phosphate <=> L-Tryptophan + D-Glyceraldehyde 3-phosphate + H2O (R02722, EC 4.2.1.20). Catalysed by tryptophan synthase alpha chain: HZI73_15945; tryptophan synthase beta chain: trpB (HZI73_15950), trpB (HZI73_19810).

## Reaction sequence 11
Step 1: L-Glutamine <=> Carbamoyl phosphate. 2 ATP + L-Glutamine + HCO3- + H2O <=> 2 ADP + Orthophosphate + L-Glutamate + Carbamoyl phosphate (R00575, EC 6.3.5.5). Catalysed by carbamoyl-phosphate synthase large subunit: carB (HZI73_06310), HZI73_06390, carB (HZI73_17205); carbamoyl-phosphate synthase small subunit: carA (HZI73_06305), carA (HZI73_17210).
Step 2: Carbamoyl phosphate <=> N-Carbamoyl-L-aspartate. Carbamoyl phosphate + L-Aspartate <=> Orthophosphate + N-Carbamoyl-L-aspartate (R01397, EC 2.1.3.2). Catalysed by aspartate carbamoyltransferase catalytic subunit: HZI73_14380, pyrB (HZI73_24125); aspartate carbamoyltransferase regulatory subunit: HZI73_24130.
Step 3: N-Carbamoyl-L-aspartate <=> (S)-Dihydroorotate. (S)-Dihydroorotate + H2O <=> N-Carbamoyl-L-aspartate (R01993, EC 3.5.2.3). Catalysed by dihydroorotase: HZI73_06295, HZI73_14385.
Step 4: (S)-Dihydroorotate <=> Orotate. (S)-Dihydroorotate + NAD+ <=> Orotate + H+ + NADH (R01869, EC 1.3.1.14). Catalysed by dihydroorotate dehydrogenase electron transfer subunit: HZI73_06320; dihydroorotate dehydrogenase (NAD+) catalytic subunit: HZI73_06325.
Step 5: Orotate + 5-Phospho-alpha-D-ribose 1-diphosphate <=> Orotidine 5'-phosphate. Orotidine 5'-phosphate + Diphosphate <=> Orotate + 5-Phospho-alpha-D-ribose 1-diphosphate (R01870, EC 2.4.2.10). Catalysed by orotate phosphoribosyltransferase: pyrE (HZI73_06330).
Step 6: Orotidine 5'-phosphate <=> UMP. Orotidine 5'-phosphate <=> UMP + CO2 (R00965, EC 4.1.1.23). Catalysed by orotidine-5'-phosphate decarboxylase: pyrF (HZI73_06300).

## Reaction sequence 12 (genes listed for only part of it)
Step 1: AMP <=> IMP. Reaction R00181. No gene is listed for this step.
Step 2: IMP <=> Inosine. IMP + H2O <=> Inosine + Orthophosphate (R01126, EC 3.1.3.5). Catalysed by 5'/3'-nucleotidase: surE (HZI73_20145); 2',3'-cyclic-nucleotide 2'-phosphodiesterase / 3'-nucleotidase / 5'-nucleotidase: HZI73_17110; 5'-nucleotidase / UDP-sugar diphosphatase: HZI73_17820.
Step 3: From the substrate of step 1: AMP <=> Adenosine. AMP + H2O <=> Adenosine + Orthophosphate (R00183, EC 3.1.3.5). Catalysed by 5'/3'-nucleotidase: surE; 2',3'-cyclic-nucleotide 2'-phosphodiesterase / 3'-nucleotidase / 5'-nucleotidase: HZI73_17110; 5'-nucleotidase / UDP-sugar diphosphatase: HZI73_17820.
Step 4: Adenosine <=> Inosine. Adenosine + H2O <=> Inosine + Ammonia (R01560, EC 3.5.4.4). Catalysed by purine-nucleoside/S-methyl-5'-thioadenosine phosphorylase / adenosine deaminase: pgeF (HZI73_12075).
Step 5: Inosine <=> Hypoxanthine. Inosine + Orthophosphate <=> Hypoxanthine + alpha-D-Ribose 1-phosphate (R01863, EC 2.4.2.1). Catalysed by purine-nucleoside phosphorylase: HZI73_20685; purine-nucleoside phosphorylase: deoD (HZI73_10230), HZI73_26035; purine-nucleoside/S-methyl-5'-thioadenosine phosphorylase / adenosine deaminase: pgeF.
Step 6: Hypoxanthine <=> Xanthine. Hypoxanthine + NAD+ + H2O <=> Xanthine + NADH + H+ (R01768, EC 1.17.1.4). Catalysed by xanthine dehydrogenase molybdenum-binding subunit: xdhA (HZI73_14815); xanthine dehydrogenase FAD-binding subunit: xdhB (HZI73_14810); xanthine dehydrogenase iron-sulfur-binding subunit: HZI73_14805.
Step 7: Xanthine <=> Urate. Xanthine + NAD+ + H2O <=> Urate + NADH + H+ (R02103, EC 1.17.1.4). Catalysed by xanthine dehydrogenase molybdenum-binding subunit: xdhA; xanthine dehydrogenase FAD-binding subunit: xdhB; xanthine dehydrogenase iron-sulfur-binding subunit: HZI73_14805.

## Reaction sequence 13
Step 1: L-Glutamate <=> N-Acetyl-L-glutamate. Acetyl-CoA + L-Glutamate <=> CoA + N-Acetyl-L-glutamate (R00259, EC 2.3.1.1). Catalysed by glutamate N-acetyltransferase / amino-acid N-acetyltransferase: argJ (HZI73_17225).
Step 2: N-Acetyl-L-glutamate <=> N-Acetyl-L-glutamate 5-phosphate. ATP + N-Acetyl-L-glutamate <=> ADP + N-Acetyl-L-glutamate 5-phosphate (R02649, EC 2.7.2.8). Catalysed by acetylglutamate kinase: argB (HZI73_17220).
Step 3: N-Acetyl-L-glutamate 5-phosphate <=> N-Acetyl-L-glutamate 5-semialdehyde. N-Acetyl-L-glutamate 5-semialdehyde + Orthophosphate + NADP+ <=> N-Acetyl-L-glutamate 5-phosphate + NADPH + H+ (R03443, EC 1.2.1.38). Catalysed by N-acetyl-gamma-glutamyl-phosphate reductase: HZI73_17230.
Step 4: N-Acetyl-L-glutamate 5-semialdehyde <=> N-Acetylornithine. N-Acetylornithine + 2-Oxoglutarate <=> N-Acetyl-L-glutamate 5-semialdehyde + L-Glutamate (R02283, EC 2.6.1.11). Catalysed by acetylornithine/N-succinyldiaminopimelate aminotransferase: HZI73_17215.
Step 5: N-Acetylornithine <=> L-Ornithine. N-Acetylornithine + L-Glutamate <=> L-Ornithine + N-Acetyl-L-glutamate (R02282, EC 2.3.1.35). Catalysed by glutamate N-acetyltransferase / amino-acid N-acetyltransferase: argJ.

## Reaction sequence 14
Step 1: D-Glucuronate <=> D-Fructuronate (R01482, EC 5.3.1.12). Catalysed by glucuronate isomerase: uxaC (HZI73_11025).
Step 2: D-Fructuronate <=> D-Mannonate. D-Mannonate + NAD+ <=> D-Fructuronate + NADH + H+ (R02454, EC 1.1.1.57). Catalysed by fructuronate reductase: HZI73_14620.
Step 3: D-Mannonate <=> 2-Dehydro-3-deoxy-D-gluconate. D-Mannonate <=> 2-Dehydro-3-deoxy-D-gluconate + H2O (R05606, EC 4.2.1.8). Catalysed by mannonate dehydratase: HZI73_07635, uxuA (HZI73_14625).
Step 4: 2-Dehydro-3-deoxy-D-gluconate <=> 2-Dehydro-3-deoxy-6-phospho-D-gluconate. ATP + 2-Dehydro-3-deoxy-D-gluconate <=> ADP + 2-Dehydro-3-deoxy-6-phospho-D-gluconate (R01541, EC 2.7.1.45). Catalysed by 2-dehydro-3-deoxygluconokinase: HZI73_07925, HZI73_11035.
Step 5: 2-Dehydro-3-deoxy-6-phospho-D-gluconate <=> Pyruvate + D-Glyceraldehyde 3-phosphate. 2-Dehydro-3-deoxy-6-phospho-D-gluconate <=> D-Glyceraldehyde 3-phosphate + Pyruvate (R05605, EC 4.1.2.14). Catalysed by 2-dehydro-3-deoxyphosphogluconate aldolase / (4S)-4-hydroxy-2-oxoglutarate aldolase: HZI73_07920, HZI73_11030, HZI73_24355.

## Reaction sequence 15
Step 1: Oxaloacetate + Acetyl-CoA <=> Citrate. Citrate + CoA <=> Acetyl-CoA + H2O + Oxaloacetate (R00351, EC 2.3.3.5). Catalysed by 2-methylcitrate synthase: HZI73_11690.
Step 2: Citrate <=> Isocitrate. Citrate <=> cis-Aconitate + H2O (R01325, EC 4.2.1.3). Catalysed by aconitate hydratase A / 2-methylisocitrate dehydratase: HZI73_11460. Then: Isocitrate <=> cis-Aconitate + H2O (R01900, EC 4.2.1.3). Catalysed by aconitate hydratase A / 2-methylisocitrate dehydratase: HZI73_11460. Alternatively: Citrate <=> Isocitrate (R01324, EC 4.2.1.3). Catalysed by aconitate hydratase A / 2-methylisocitrate dehydratase: HZI73_11460.
Step 3: Isocitrate <=> 2-Oxoglutarate. Isocitrate + NAD+ <=> 2-Oxoglutarate + CO2 + NADH + H+ (R00709, EC 1.1.1.41). Catalysed by isocitrate dehydrogenase (NAD+): HZI73_11465.

## Reaction sequence 16
Step 1: L-Aspartate <=> Iminoaspartate. L-Aspartate + Oxygen <=> Iminoaspartate + Hydrogen peroxide (R00481, EC 1.4.3.16). Catalysed by L-aspartate oxidase: HZI73_01805.
Step 2: Iminoaspartate <=> Quinolinate. Quinolinate + 2 H2O + Orthophosphate <=> Iminoaspartate + Glycerone phosphate (R04292, EC 2.5.1.72). Catalysed by quinolinate synthase: nadA (HZI73_01800).
Step 3: Quinolinate <=> Nicotinate D-ribonucleotide. Nicotinate D-ribonucleotide + Diphosphate + CO2 <=> Quinolinate + 5-Phospho-alpha-D-ribose 1-diphosphate (R03348, EC 2.4.2.19). Catalysed by nicotinate-nucleotide pyrophosphorylase (carboxylating): nadC (HZI73_01810).
Step 4: Nicotinate D-ribonucleotide <=> Deamino-NAD+. ATP + Nicotinate D-ribonucleotide <=> Diphosphate + Deamino-NAD+ (R03005, EC 2.7.7.18). Catalysed by nicotinate-nucleotide adenylyltransferase: HZI73_14535.
Step 5: Deamino-NAD+ <=> NAD+. ATP + Deamino-NAD+ + L-Glutamine + H2O <=> AMP + Diphosphate + NAD+ + L-Glutamate (R00257, EC 6.3.5.1). Catalysed by NAD+ synthase (glutamine-hydrolysing): HZI73_17030.

## Reaction sequence 17
Step 1: D-Fructose 6-phosphate + D-Glyceraldehyde 3-phosphate <=> D-Erythrose 4-phosphate + D-Xylulose 5-phosphate (R01067, EC 2.2.1.1). Catalysed by transketolase: HZI73_08120, HZI73_08125, HZI73_15895, HZI73_20410, HZI73_20415, tkt (HZI73_22645).
Step 2: D-Erythrose 4-phosphate + D-Fructose 6-phosphate <=> Sedoheptulose 7-phosphate + D-Glyceraldehyde 3-phosphate. Sedoheptulose 7-phosphate + D-Glyceraldehyde 3-phosphate <=> D-Erythrose 4-phosphate + D-Fructose 6-phosphate (R08575, EC 2.2.1.2). Catalysed by transaldolase: fsa (HZI73_10295).
Step 3: Sedoheptulose 7-phosphate + D-Glyceraldehyde 3-phosphate <=> D-Ribose 5-phosphate + D-Xylulose 5-phosphate (R01641, EC 2.2.1.1). Catalysed by transketolase: HZI73_08120, HZI73_08125, HZI73_15895, HZI73_20410, HZI73_20415, tkt.
Step 4: D-Xylulose 5-phosphate <=> D-Ribulose 5-phosphate. D-Ribulose 5-phosphate <=> D-Xylulose 5-phosphate (R01529, EC 5.1.3.1). Catalysed by ribulose-phosphate 3-epimerase: HZI73_08140, HZI73_11785.
Step 5: D-Ribulose 5-phosphate <=> D-Ribose 5-phosphate. D-Ribose 5-phosphate <=> D-Ribulose 5-phosphate (R01056, EC 5.3.1.6). Catalysed by ribose 5-phosphate isomerase A: rpiA (HZI73_12185); ribose 5-phosphate isomerase B: rpiB (HZI73_00685), HZI73_15890.

## Reaction sequence 18
Step 1: Pantothenate <=> D-4'-Phosphopantothenate. ATP + Pantothenate <=> ADP + D-4'-Phosphopantothenate (R03018, EC 2.7.1.33). Catalysed by type III pantothenate kinase: HZI73_04285; type II pantothenate kinase: HZI73_04495.
Step 2: D-4'-Phosphopantothenate <=> (R)-4'-Phosphopantothenoyl-L-cysteine. CTP + D-4'-Phosphopantothenate + L-Cysteine <=> CMP + Diphosphate + (R)-4'-Phosphopantothenoyl-L-cysteine (R04231, EC 6.3.2.5). Catalysed by phosphopantothenoylcysteine decarboxylase / phosphopantothenate---cysteine ligase: coaBC (HZI73_05700).
Step 3: (R)-4'-Phosphopantothenoyl-L-cysteine <=> Pantetheine 4'-phosphate. (R)-4'-Phosphopantothenoyl-L-cysteine <=> Pantetheine 4'-phosphate + CO2 (R03269, EC 4.1.1.36). Catalysed by phosphopantothenoylcysteine decarboxylase / phosphopantothenate---cysteine ligase: coaBC.
Step 4: Pantetheine 4'-phosphate <=> Dephospho-CoA. ATP + Pantetheine 4'-phosphate <=> Diphosphate + Dephospho-CoA (R03035, EC 2.7.7.3). Catalysed by pantetheine-phosphate adenylyltransferase: coaD (HZI73_11830).
Step 5: Dephospho-CoA <=> CoA. ATP + Dephospho-CoA <=> ADP + CoA (R00130, EC 2.7.1.24). Catalysed by dephospho-CoA kinase: HZI73_14670.

## Reaction sequence 19
Step 1: D-Galacturonate <=> D-Tagaturonate (R01983, EC 5.3.1.12). Catalysed by glucuronate isomerase: uxaC.
Step 2: D-Tagaturonate <=> D-Altronate. D-Altronate + NAD+ <=> D-Tagaturonate + NADH + H+ (R02555, EC 1.1.1.58). Catalysed by tagaturonate reductase: HZI73_14200.
Step 3: D-Altronate <=> 2-Dehydro-3-deoxy-D-gluconate. D-Altronate <=> 2-Dehydro-3-deoxy-D-gluconate + H2O (R01540, EC 4.2.1.7). Catalysed by altronate hydrolase: HZI73_14205.
Step 4: 2-Dehydro-3-deoxy-D-gluconate <=> 2-Dehydro-3-deoxy-6-phospho-D-gluconate. Reaction R01541 (HZI73_07925, HZI73_11035), as in step 4 of reaction sequence 14.
Step 5: 2-Dehydro-3-deoxy-6-phospho-D-gluconate <=> Pyruvate + D-Glyceraldehyde 3-phosphate. Reaction R05605 (HZI73_07920, HZI73_11030, HZI73_24355), as in step 5 of reaction sequence 14.

## Reaction sequence 20
Step 1: L-Arginine <=> Agmatine. L-Arginine <=> Agmatine + CO2 (R00566, EC 4.1.1.19). Catalysed by arginine decarboxylase: speA (HZI73_05050).
Step 2: Agmatine <=> Putrescine. Agmatine + H2O <=> Putrescine + Urea (R01157, EC 3.5.3.11). Catalysed by agmatinase: speB (HZI73_05055).
Step 3: New starting compound: S-Adenosyl-L-methionine <=> S-Adenosylmethioninamine. S-Adenosyl-L-methionine + H+ <=> S-Adenosylmethioninamine + CO2 (R00178, EC 4.1.1.50). Catalysed by S-adenosylmethionine decarboxylase: speD (HZI73_13145).
Step 4: S-Adenosylmethioninamine + Putrescine <=> Spermidine. S-Adenosylmethioninamine + Putrescine <=> 5'-Methylthioadenosine + Spermidine (R01920, EC 2.5.1.16). Catalysed by spermidine synthase: HZI73_04980.

## Reaction sequence 21
Step 1: Tetrahydrofolate <=> 5,10-Methylenetetrahydrofolate. 5,10-Methylenetetrahydrofolate + Glycine + H2O <=> Tetrahydrofolate + L-Serine (R00945, EC 2.1.2.1). Catalysed by glycine hydroxymethyltransferase: HZI73_15465.
Step 2: 5,10-Methylenetetrahydrofolate <=> 5,10-Methenyltetrahydrofolate. 5,10-Methylenetetrahydrofolate + NADP+ <=> 5,10-Methenyltetrahydrofolate + NADPH (R01220, EC 1.5.1.5). Catalysed by methylenetetrahydrofolate dehydrogenase (NADP+) / methenyltetrahydrofolate cyclohydrolase: folD (HZI73_12415).
Step 3: 5,10-Methenyltetrahydrofolate <=> 10-Formyltetrahydrofolate. 5,10-Methenyltetrahydrofolate + H2O <=> 10-Formyltetrahydrofolate + H+ (R01655, EC 3.5.4.9). Catalysed by methylenetetrahydrofolate dehydrogenase (NADP+) / methenyltetrahydrofolate cyclohydrolase: folD; methenyltetrahydrofolate cyclohydrolase: HZI73_17925.
Step 4: 10-Formyltetrahydrofolate <=> Tetrahydrofolate. Tetrahydrofolate + Formate + ATP <=> ADP + Orthophosphate + 10-Formyltetrahydrofolate (R00943, EC 6.3.4.3). Catalysed by formate--tetrahydrofolate ligase: HZI73_12410.

## Reaction sequence 22 (genes listed for only part of it)
Step 1: L-Histidine <=> Urocanate. L-Histidine <=> Urocanate + Ammonia (R01168, EC 4.3.1.3). Catalysed by histidine ammonia-lyase: hutH (HZI73_17945).
Step 2: Urocanate <=> 4-Imidazolone-5-propanoate. 4-Imidazolone-5-propanoate <=> Urocanate + H2O (R02914, EC 4.2.1.49). Catalysed by urocanate hydratase: HZI73_17940.
Step 3: 4-Imidazolone-5-propanoate <=> N-Formimino-L-glutamate. 4-Imidazolone-5-propanoate + H2O <=> N-Formimino-L-glutamate (R02288, EC 3.5.2.7). Catalysed by imidazolonepropionase: HZI73_17930.
Step 4: N-Formimino-L-glutamate <=> N-Formyl-L-glutamate. Reaction R02286. No gene is listed for this step.
Step 5: N-Formyl-L-glutamate <=> L-Glutamate. Reaction R00525. No gene is listed for this step.
Alternative to steps 4-5: N-Formimino-L-glutamate <=> L-Glutamate. 5-Formiminotetrahydrofolate + L-Glutamate <=> Tetrahydrofolate + N-Formimino-L-glutamate (R02287, EC 2.1.2.5). Catalysed by glutamate formiminotransferase / 5-formyltetrahydrofolate cyclo-ligase: ftcD (HZI73_17935).

## Reaction sequence 23
Step 1: Glycine + Lipoylprotein <=> [Protein]-S8-aminomethyldihydrolipoyllysine + CO2 (R03425, EC 1.4.4.2). Catalysed by glycine cleavage system P protein (glycine dehydrogenase) subunit 1: gcvPA (HZI73_12900); glycine cleavage system P protein (glycine dehydrogenase) subunit 2: gcvPB (HZI73_12905).
Step 2: [Protein]-S8-aminomethyldihydrolipoyllysine + Tetrahydrofolate <=> Dihydrolipoylprotein + 5,10-Methylenetetrahydrofolate + Ammonia (R04125, EC 2.1.2.10). Catalysed by glycine cleavage system T protein (aminomethyltransferase): gcvT (HZI73_12890).
Step 3: Dihydrolipoylprotein <=> Lipoylprotein. Dihydrolipoylprotein + NAD+ <=> Lipoylprotein + NADH + H+ (R03815, EC 1.8.1.4). Catalysed by dihydrolipoyl dehydrogenase: lpdA (HZI73_07550), lpdA (HZI73_12910), HZI73_23290.
Step 4: From the substrate of step 2: Glycine + Tetrahydrofolate <=> Ammonia + 5,10-Methylenetetrahydrofolate. Glycine + Tetrahydrofolate + NAD+ <=> 5,10-Methylenetetrahydrofolate + Ammonia + CO2 + NADH + H+ (R01221, EC 1.4.1.27). Catalysed by glycine cleavage system P protein (glycine dehydrogenase) subunit 1: gcvPA; glycine cleavage system P protein (glycine dehydrogenase) subunit 2: gcvPB; dihydrolipoyl dehydrogenase: lpdA, HZI73_23290; glycine cleavage system T protein (aminomethyltransferase): gcvT; glycine cleavage system H protein: gcvH (HZI73_12895).

## Reaction sequence 24
Step 1: D-Galactose <=> alpha-D-Galactose (R10619, EC 5.1.3.3). Catalysed by aldose 1-epimerase: HZI73_05080.
Step 2: alpha-D-Galactose <=> alpha-D-Galactose 1-phosphate. ATP + alpha-D-Galactose <=> ADP + alpha-D-Galactose 1-phosphate (R01092, EC 2.7.1.6). Catalysed by galactokinase: HZI73_02820, HZI73_23835.
Step 3: alpha-D-Galactose 1-phosphate + UDP-glucose <=> UDP-alpha-D-galactose + D-Glucose 1-phosphate. UDP-glucose + alpha-D-Galactose 1-phosphate <=> D-Glucose 1-phosphate + UDP-alpha-D-galactose (R00955, EC 2.7.7.12). Catalysed by UDPglucose--hexose-1-phosphate uridylyltransferase: galT (HZI73_02830).
Step 4: UDP-alpha-D-galactose <=> UDP-glucose. UDP-glucose <=> UDP-alpha-D-galactose (R00291, EC 5.1.3.2). Catalysed by UDP-glucose 4-epimerase: galE (HZI73_02825), galE (HZI73_23820).

## Reaction sequence 25
Step 1: 3-Methyl-2-oxobutanoic acid + Acetyl-CoA <=> alpha-Isopropylmalate. alpha-Isopropylmalate + CoA <=> Acetyl-CoA + 3-Methyl-2-oxobutanoic acid + H2O (R01213, EC 2.3.3.13). Catalysed by 2-isopropylmalate synthase: leuA (HZI73_15360), HZI73_17405.
Step 2: alpha-Isopropylmalate => (2R,3S)-3-Isopropylmalate. alpha-Isopropylmalate <=> 2-Isopropylmaleate + H2O (R03968, EC 4.2.1.33). Catalysed by 3-isopropylmalate/(R)-2-methylmalate dehydratase large subunit: leuC (HZI73_17400); 3-isopropylmalate/(R)-2-methylmalate dehydratase small subunit: leuD (HZI73_17395). Then: (2R,3S)-3-Isopropylmalate <=> 2-Isopropylmaleate + H2O (R04001, EC 4.2.1.33). Catalysed by 3-isopropylmalate/(R)-2-methylmalate dehydratase large subunit: leuC; 3-isopropylmalate/(R)-2-methylmalate dehydratase small subunit: leuD.
Step 3: (2R,3S)-3-Isopropylmalate <=> 4-Methyl-2-oxopentanoate. (2R,3S)-3-Isopropylmalate + NAD+ <=> (2S)-2-Isopropyl-3-oxosuccinate + NADH + H+ (R04426, EC 1.1.1.85). Catalysed by 3-isopropylmalate dehydrogenase: leuB (HZI73_17390). Then: 4-Methyl-2-oxopentanoate + CO2 <=> (2S)-2-Isopropyl-3-oxosuccinate (R01652). Non-enzymatic.

## Reaction sequence 26 (genes listed for only part of it)
Step 1: Acetyl-CoA <=> Malonyl-CoA. ATP + Acetyl-CoA + HCO3- <=> ADP + Orthophosphate + Malonyl-CoA (R00742, EC 6.4.1.2). Catalysed by acetyl-CoA carboxylase, biotin carboxylase subunit: HZI73_01245; acetyl-CoA carboxylase carboxyl transferase subunit alpha: HZI73_01235; acetyl-CoA carboxylase carboxyl transferase subunit beta: HZI73_01240; acetyl-CoA carboxylase biotin carboxyl carrier protein: accB (HZI73_01255).
Step 2: Malonyl-CoA <=> Malonyl-[acyl-carrier protein]. Malonyl-CoA + Acyl-carrier protein <=> CoA + Malonyl-[acyl-carrier protein] (R01626, EC 2.3.1.39). Catalysed by [acyl-carrier-protein] S-malonyltransferase: fabD (HZI73_01270), HZI73_05905, HZI73_06140.
Step 3: From the substrate of step 1: Acetyl-CoA <=> Acetyl-[acyl-carrier protein]. Reaction R01624. No gene is listed for this step.
Step 4: Acetyl-[acyl-carrier protein] + Malonyl-[acyl-carrier protein] <=> Acetoacetyl-[acp]. Reaction R04355 (fabF, HZI73_05875, HZI73_05890), as in step 1 of reaction sequence 1.
Alternative to steps 3-4: Acetyl-CoA + Malonyl-[acyl-carrier protein] <=> Acetoacetyl-[acp]. Acetyl-CoA + Malonyl-[acyl-carrier protein] <=> Acetoacetyl-[acp] + CoA + CO2 (R10707, EC 2.3.1.180). Catalysed by 3-oxoacyl-[acyl-carrier-protein] synthase III: HZI73_01285, HZI73_15665, HZI73_15675.

## Reaction sequence 27
Step 1: D-Glucose 1-phosphate <=> dTDP-glucose. dTTP + D-Glucose 1-phosphate <=> Diphosphate + dTDP-glucose (R02328, EC 2.7.7.24). Catalysed by glucose-1-phosphate thymidylyltransferase: rfbA (HZI73_21890).
Step 2: dTDP-glucose <=> dTDP-4-oxo-6-deoxy-D-glucose. dTDP-glucose <=> dTDP-4-oxo-6-deoxy-D-glucose + H2O (R06513, EC 4.2.1.46). Catalysed by dTDP-glucose 4,6-dehydratase: rfbB (HZI73_21880).
Step 3: dTDP-4-oxo-6-deoxy-D-glucose <=> dTDP-4-dehydro-beta-L-rhamnose (R06514, EC 5.1.3.13). Catalysed by dTDP-4-dehydrorhamnose 3,5-epimerase: rfbC (HZI73_21885).
Step 4: dTDP-4-dehydro-beta-L-rhamnose <=> dTDP-L-rhamnose. dTDP-L-rhamnose + NADP+ <=> dTDP-4-dehydro-beta-L-rhamnose + NADPH + H+ (R02777, EC 1.1.1.133). Catalysed by dTDP-4-dehydrorhamnose reductase: rfbD (HZI73_21895).

## Reaction sequence 28 (genes listed for only part of it)
Step 1: D-Glucose 1-phosphate <=> UDP-glucose. UTP + D-Glucose 1-phosphate <=> Diphosphate + UDP-glucose (R00289, EC 2.7.7.9). Catalysed by UTP--glucose-1-phosphate uridylyltransferase: galU (HZI73_03495).
Step 2: UDP-glucose <=> Amylose. Reaction R00292. No gene is listed for this step.
Step 3: From the substrate of step 1: D-Glucose 1-phosphate <=> ADP-glucose. ATP + D-Glucose 1-phosphate <=> Diphosphate + ADP-glucose (R00948, EC 2.7.7.27). Catalysed by glucose-1-phosphate adenylyltransferase: glgD (HZI73_00255), HZI73_00260.
Step 4: ADP-glucose <=> Amylose. ADP-glucose + Amylose <=> ADP + Amylose (R02421, EC 2.4.1.21). Catalysed by starch synthase: HZI73_00920.
Step 5: Amylose <=> Starch (R02110, EC 2.4.1.18). Catalysed by 1,4-alpha-glucan branching enzyme: glgB (HZI73_17355).

## Reaction sequence 29
Step 1: Octanoyl-[acp] <=> [Lipoyl-carrier protein E2]-N6-octanoyl-L-lysine. Octanoyl-[acp] + Lipoyl-carrier protein E2 <=> [Lipoyl-carrier protein E2]-N6-octanoyl-L-lysine + Acyl-carrier protein (R12427, EC 2.3.1.181). Catalysed by lipoyl(octanoyl) transferase: lipB (HZI73_11475).
Step 2: [Lipoyl-carrier protein E2]-N6-octanoyl-L-lysine <=> Enzyme N6-(dihydrolipoyl)lysine. [Lipoyl-carrier protein E2]-N6-octanoyl-L-lysine + [Fe-S] cluster scaffold protein carrying a [4Fe-4S]2+ cluster + 2 S-Adenosyl-L-methionine + 2 Reduced [2Fe-2S] ferredoxin + 8 H+ <=> Enzyme N6-(dihydrolipoyl)lysine + [Fe-S] cluster scaffold protein + 2 Hydrogen sulfide + 4 Fe2+ + 2 L-Methionine + 2 5'-Deoxyadenosine + 2 Oxidized [2Fe-2S] ferredoxin (R12423, EC 2.8.1.8). Catalysed by lipoyl synthase: lipA (HZI73_11480).
Step 3: From the substrate of step 1: Octanoyl-[acp] <=> [Glycine cleavage system H]-N6-octanoyl-L-lysine. Octanoyl-[acp] + Glycine cleavage system H <=> [Glycine cleavage system H]-N6-octanoyl-L-lysine + Acyl-carrier protein (R12428, EC 2.3.1.181). Catalysed by lipoyl(octanoyl) transferase: lipB.
Step 4: [Glycine cleavage system H]-N6-octanoyl-L-lysine <=> Dihydrolipoylprotein. [Glycine cleavage system H]-N6-octanoyl-L-lysine + [Fe-S] cluster scaffold protein carrying a [4Fe-4S]2+ cluster + 2 S-Adenosyl-L-methionine + 2 Reduced [2Fe-2S] ferredoxin + 8 H+ <=> Dihydrolipoylprotein + [Fe-S] cluster scaffold protein + 2 Hydrogen sulfide + 4 Fe2+ + 2 L-Methionine + 2 5'-Deoxyadenosine + 2 Oxidized [2Fe-2S] ferredoxin (R12424, EC 2.8.1.8). Catalysed by lipoyl synthase: lipA.

## Reaction sequence 30
Step 1: GMP <=> Guanosine. GMP + H2O <=> Guanosine + Orthophosphate (R01227, EC 3.1.3.5). Catalysed by 5'/3'-nucleotidase: surE; 2',3'-cyclic-nucleotide 2'-phosphodiesterase / 3'-nucleotidase / 5'-nucleotidase: HZI73_17110; 5'-nucleotidase / UDP-sugar diphosphatase: HZI73_17820.
Step 2: Guanosine <=> Guanine. Guanosine + Orthophosphate <=> Guanine + alpha-D-Ribose 1-phosphate (R02147, EC 2.4.2.1). Catalysed by purine-nucleoside phosphorylase: HZI73_20685; purine-nucleoside phosphorylase: deoD, HZI73_26035; purine-nucleoside/S-methyl-5'-thioadenosine phosphorylase / adenosine deaminase: pgeF.
Step 3: Guanine <=> Xanthine. Guanine + H2O <=> Xanthine + Ammonia (R01676, EC 3.5.4.3). Catalysed by guanine deaminase: HZI73_14780.
Step 4: Xanthine <=> Urate. Reaction R02103 (xdhA, xdhB, HZI73_14805), as in step 7 of reaction sequence 12.

## Reaction sequence 31
Step 1: UDP-N-acetyl-alpha-D-glucosamine <=> UDP-N-acetyl-2-amino-2-deoxy-D-glucuronate. UDP-N-acetyl-alpha-D-glucosamine + 2 NAD+ + H2O <=> UDP-N-acetyl-2-amino-2-deoxy-D-glucuronate + 2 NADH + 2 H+ (R00421, EC 1.1.1.136). Catalysed by UDP-N-acetyl-D-glucosamine/UDP-N-acetyl-D-galactosamine dehydrogenase: HZI73_06415, HZI73_21865.
Step 2: UDP-N-acetyl-2-amino-2-deoxy-D-glucuronate <=> UDP-N-acetyl-D-galactosaminuronic acid (R08706, EC 5.1.3.45). Catalysed by UDP-N-acetylglucosamine/UDP-N-acetyl-alpha-D-glucosaminouronate 4-epimerase: HZI73_06420.
Step 3: From the substrate of step 1: UDP-N-acetyl-alpha-D-glucosamine <=> UDP-N-acetyl-D-galactosamine (R00418, EC 5.1.3.7). Catalysed by UDP-N-acetylglucosamine/UDP-N-acetyl-alpha-D-glucosaminouronate 4-epimerase: HZI73_06420.
Step 4: UDP-N-acetyl-D-galactosamine <=> UDP-N-acetyl-D-galactosaminuronic acid. UDP-N-acetyl-D-galactosamine + 2 NAD+ + H2O <=> UDP-N-acetyl-D-galactosaminuronic acid + 2 NADH + 2 H+ (R06894, EC 1.1.1.-). Catalysed by UDP-N-acetyl-D-glucosamine/UDP-N-acetyl-D-galactosamine dehydrogenase: HZI73_06415, HZI73_21865.

## Reaction sequence 32
Step 1: L-Glutamate <=> L-Glutamyl 5-phosphate. ATP + L-Glutamate <=> ADP + L-Glutamyl 5-phosphate (R00239, EC 2.7.2.11). Catalysed by glutamate 5-kinase: proB (HZI73_15060).
Step 2: L-Glutamyl 5-phosphate <=> L-Glutamate 5-semialdehyde. L-Glutamate 5-semialdehyde + Orthophosphate + NADP+ <=> L-Glutamyl 5-phosphate + NADPH + H+ (R03313, EC 1.2.1.41). Catalysed by glutamate-5-semialdehyde dehydrogenase: HZI73_15040.
Step 3: L-Glutamate 5-semialdehyde <=> (S)-1-Pyrroline-5-carboxylate. L-Glutamate 5-semialdehyde <=> (S)-1-Pyrroline-5-carboxylate + H2O (R03314). Non-enzymatic.
Step 4: (S)-1-Pyrroline-5-carboxylate <=> L-Proline. L-Proline + NADP+ <=> (S)-1-Pyrroline-5-carboxylate + NADPH + H+ (R01251, EC 1.5.1.2). Catalysed by pyrroline-5-carboxylate reductase: proC (HZI73_12470).

## Reaction sequence 33 (genes listed for only part of it)
Step 1: Pyruvate + Thiamin diphosphate => 2-(alpha-Hydroxyethyl)thiamine diphosphate. Pyruvate + Thiamin diphosphate <=> 2-(alpha-Hydroxyethyl)thiamine diphosphate + CO2 (R00014, EC 2.2.1.6). Catalysed by acetolactate synthase I/II/III large subunit: ilvB; acetolactate synthase I/III small subunit: ilvN.
Step 2: 2-(alpha-Hydroxyethyl)thiamine diphosphate + Enzyme N6-(lipoyl)lysine => [Dihydrolipoyllysine-residue acetyltransferase] S-acetyldihydrolipoyllysine + Thiamin diphosphate. Reaction R03270. No gene is listed for this step.
Step 3: [Dihydrolipoyllysine-residue acetyltransferase] S-acetyldihydrolipoyllysine => Acetyl-CoA + Enzyme N6-(dihydrolipoyl)lysine. Reaction R02569. No gene is listed for this step.
Alternative to steps 1-3: Pyruvate <=> Acetyl-CoA. Pyruvate + CoA + NAD+ <=> Acetyl-CoA + CO2 + NADH + H+ (R00209, EC 1.2.1.104). Catalysed by dihydrolipoyl dehydrogenase: lpdA, HZI73_23290. Alternatively: 2 Reduced ferredoxin + Acetyl-CoA + CO2 + 2 H+ <=> 2 Oxidized ferredoxin + Pyruvate + CoA (R01196, EC 1.2.7.1, 1.2.7.11). Catalysed by pyruvate ferredoxin oxidoreductase alpha subunit: HZI73_02335, porA (HZI73_02760); pyruvate ferredoxin oxidoreductase beta subunit: HZI73_02765; pyruvate ferredoxin oxidoreductase delta subunit: HZI73_02755; pyruvate ferredoxin oxidoreductase gamma subunit: HZI73_02330, HZI73_02750; 2-oxoglutarate/2-oxoacid ferredoxin oxidoreductase subunit alpha: HZI73_20585; 2-oxoglutarate/2-oxoacid ferredoxin oxidoreductase subunit beta: HZI73_20580.
Step 4: Enzyme N6-(dihydrolipoyl)lysine <=> Enzyme N6-(lipoyl)lysine. Enzyme N6-(dihydrolipoyl)lysine + NAD+ <=> Enzyme N6-(lipoyl)lysine + NADH + H+ (R07618, EC 1.8.1.4). Catalysed by dihydrolipoyl dehydrogenase: lpdA, HZI73_23290.

## Reaction sequence 34
Step 1: Carbamoyl phosphate + L-Ornithine <=> L-Citrulline. Carbamoyl phosphate + L-Ornithine <=> Orthophosphate + L-Citrulline (R01398, EC 2.1.3.3). Catalysed by ornithine carbamoyltransferase: argF (HZI73_07765), argF (HZI73_17685).
Step 2: L-Citrulline + L-Aspartate <=> N-(L-Arginino)succinate. ATP + L-Citrulline + L-Aspartate <=> AMP + Diphosphate + N-(L-Arginino)succinate (R01954, EC 6.3.4.5). Catalysed by argininosuccinate synthase: HZI73_17240.
Step 3: N-(L-Arginino)succinate <=> L-Arginine + Fumarate. N-(L-Arginino)succinate <=> Fumarate + L-Arginine (R01086, EC 4.3.2.1). Catalysed by argininosuccinate lyase: argH (HZI73_17245).

## Reaction sequence 35
Step 1: L-Serine <=> O-Acetyl-L-serine. L-Serine + Acetyl-CoA <=> O-Acetyl-L-serine + CoA (R00586, EC 2.3.1.30). Catalysed by serine O-acetyltransferase: cysE (HZI73_10515).
Step 2: O-Acetyl-L-serine + Hydrogen sulfide <=> L-Cysteine. O-Acetyl-L-serine + Hydrogen sulfide <=> L-Cysteine + Acetate (R00897, EC 2.5.1.47). Catalysed by cysteine synthase: HZI73_14800, cysK (HZI73_18570).

## Reaction sequence 36
Step 1: Acetyl-CoA <=> Acetyl phosphate. Acetyl-CoA + Orthophosphate <=> CoA + Acetyl phosphate (R00230, EC 2.3.1.8). Catalysed by phosphate acetyltransferase: pta (HZI73_11850).
Step 2: Acetyl phosphate <=> Acetate. ATP + Acetate <=> ADP + Acetyl phosphate (R00315, EC 2.7.2.1). Catalysed by acetate kinase: HZI73_11855, HZI73_24430.

## Reaction sequence 37
Step 1: UDP-glucose <=> UDP-glucuronate. UDP-glucose + H2O + 2 NAD+ <=> UDP-glucuronate + 2 NADH + 2 H+ (R00286, EC 1.1.1.22). Catalysed by UDPglucose 6-dehydrogenase: HZI73_18910, HZI73_23150.
Step 2: UDP-glucuronate <=> UDP-D-galacturonate (R01385, EC 5.1.3.6). Catalysed by UDP-glucuronate 4-epimerase: HZI73_21770.

Name of this pathway: Metabolic pathways - Vallitalea pronyensis
KEGG pathway vpy01100
